One subsystem of blankName (saracardoso/Metabolic_Models), a genome-scale metabolic model of Homo sapiens: 73 reactions and 92 genes.

reaction | equation | compartment | EC | gene rule | PMID
MAR01644 | 3alpha,7alpha,12alpha-trihydroxy-5beta-cholest-24-enoyl-CoA + H2O -> (24R,25R)3alpha,7alpha,12alpha,24-tetrahydroxy-5beta-cholestanoyl-CoA | mitochondria | 4.2.1.107 | ACAA1 and EHHADH and HSD17B4 | 10709654
MAR01651 | (24R,25R)3alpha,7alpha,12alpha,24-tetrahydroxy-5beta-cholestanoyl-CoA + NAD+ <-> 3alpha,7alpha,12alpha-trihydroxy-5beta-24-oxocholestanoyl-CoA + H+ + NADH | mitochondria | 1.1.1.35, 1.1.1.211 | HSD17B10 and HADHA and HADH | 10709654
MAR01920 | cholesterol-sulfate + H2O -> cholesterol + H+ + sulfate | cytosol | 3.1.6.2 | STS | 1606923, 10049998 Closed in the default model.
MAR01924 | cholesterol + STAR -> cholesterol-STAR | cytosol | - | STARD7 or STARD8 or STARD13 or STAR or STARD9 or STARD4 or STARD5 or STARD6 or STARD10 | 15897605 Closed in the default model.
MAR01926 | cholesterol-STAR -> cholesterol + STAR | mitochondria | - | - | 16973755 Closed in the default model.
MAR01927 | cholesterol + H+ + NADPH + O2 -> 22beta-hydroxycholesterol + H2O + NADP+ | mitochondria | 1.14.13.- | COQ6 or CYP2E1 or CYP4V2 | 9578606, 3024157 Closed in the default model.
MAR01928 | 22beta-hydroxycholesterol + H+ + NADPH + O2 -> 20alpha,22beta dihydroxycholesterol + H2O + NADP+ | mitochondria | 1.14.15.16 | CYP11A1 | 3024157, 9578606 Closed in the default model.
MAR01929 | 20alpha,22beta dihydroxycholesterol + H+ + NADPH + O2 -> 2 H2O + isocaproic-aldehyde + NADP+ + pregnenolone | mitochondria | 1.14.15.16 | CYP11A1 | 9578606, 3024157 Closed in the default model.
MAR07935 | cholesterol + H+ + NADPH + 2 O2 -> 2 H2O + isocaproic-aldehyde + NADP+ + pregnenolone | mitochondria | 1.14.15.6 | CYP11A1 | -
Formation of 21-hydroxypregnenolone | H+ + NADPH + O2 + pregnenolone -> 21-hydroxypregnenolone + H2O + NADP+ | cytosol | 1.14.99.10 | CYP21A2 | - Closed in the default model.
Formation of 11-deoxycorticosterone | 21-hydroxypregnenolone + NAD+ -> 11-deoxycorticosterone + H+ + NADH | cytosol | 1.1.1.145, 5.3.3.1 | HSD3B1 or HSD3B2 | - Closed in the default model.
MAR01948 | 17alpha-hydroxypregnenolone + H+ + NADPH + O2 -> 17alpha,21-dihydroxypregnenolone + H2O + NADP+ | cytosol | 1.14.99.10 | CYP21A2 | - Closed in the default model.
MAR01949 | 17alpha,21-dihydroxypregnenolone + NAD+ -> 11-deoxycortisol + H+ + NADH | cytosol | 1.1.1.145, 5.3.3.1 | HSD3B1 or HSD3B2 | - Closed in the default model.
MAR01990 | cortisol + H2O + NADP+ -> 21-deoxycortisol + H+ + NADPH + O2 | cytosol | 1.14.99.10 | CYP21A2 | - Closed in the default model.
MAR01991 | 21-deoxycortisol + H2O + NADP+ -> 11beta-hydroxyprogesterone + H+ + NADPH + O2 | cytosol | 1.14.99.9 | CYP17A1 | - Closed in the default model.
MAR01992 | 11beta-hydroxyprogesterone + H+ + NADPH + O2 -> corticosterone + H2O + NADP+ | cytosol | 1.14.99.10 | CYP21A2 | -
MAR02003 | 3alpha-hydroxy-5alpha-pregnan-20-one + NADP+ <-> 5alpha-pregnane-3,20-dione + H+ + NADPH | cytosol | 1.1.1.213 | AKR1C2 or AKR1C1 or AKR1C3 or AKR1C4 | -
MAR02002 | 5alpha-pregnane-3,20-dione + NADP+ <-> H+ + NADPH + progesterone | cytosol | 1.3.1.30 | SRD5A3 or SRD5A1 or SRD5A2 | -
MAR01993 | H+ + NADPH + O2 + progesterone -> 11beta-hydroxyprogesterone + H2O + NADP+ | cytosol | 1.14.15.4 | CYP11B1 or CYP11B2 | -
MAR02007 | H+ + NADPH + O2 + progesterone -> 11-deoxycorticosterone + H2O + NADP+ | cytosol | 1.14.99.10 | CYP21A2 | 3487786, 3038528
MAR07976 | H+ + NADPH + progesterone -> 20alpha-hydroxy-4-pregnen-3-one + NADP+ | cytosol | - | AKR1C1 | -
MAR10066 | 20alpha-hydroxy-4-pregnen-3-one + NAD+ -> H+ + NADH + progesterone | cytosol | - | AKR1C1 | 11013348, 6935192, 10557352, 8172618 Closed in the default model.
MAR02004 | 5alpha-pregnane-3,20-dione + H+ + NADH <-> allopregnanolone + NAD+ | cytosol | 1.1.1.50 | AKR1C4 | 12416991
MAR02005 | allopregnanolone + H+ + NADH + O2 -> 21-hydroxyallopregnanolone + H2O + NAD+ | cytosol | 1.14.99.10 | CYP21A2 | 12376740
MAR02009 | 11-deoxycorticosterone + H+ + NADPH + O2 -> corticosterone + H2O + NADP+ | mitochondria | 1.14.15.4 | CYP11B1 or CYP11B2 | 2592361, 1741400 Closed in the default model.
MAR02010 | corticosterone + H+ + NADPH + O2 -> 18-hydroxycorticosterone + H2O + NADP+ | mitochondria | 1.14.15.5 | CYP11B2 | 2592361, 2256920 Closed in the default model.
MAR02011 | 18-hydroxycorticosterone + H+ + NADPH + O2 -> aldosterone + 2 H2O + NADP+ | mitochondria | 1.14.15.5 | CYP11B2 | 2592361, 2256920 Closed in the default model.
MAR04766 | bilirubin + 2 UDP-glucuronate -> bilirubin-bisglucuronoside + 2 UDP | endoplasmic reticulum | 2.4.1.17 | UGT2B10 or UGT2A3 or UGT2B28 or UGT3A1 or UGT2B4 or UGT1A6 or UGT3A2 or UGT2B7 or UGT2A1 or UGT2B15 or UGT2B17 or UGT2B11 or UGT1A5 or UGT1A9 or UGT1A1 or UGT1A8 or UGT1A10 or UGT1A3 or UGT1A7 or UGT1A4 | 10575553, 12920162, 16399341 Closed in the default model.
MAR06795 | 2 3,5-diiodo-L-tyrosine + H2O2 -> dehydroalanine + 2 H2O + thyroxine | cytosol | 1.11.1.8 | TPO | - Closed in the default model.
MAR06796 | 3,5-diiodo-L-tyrosine + 3-iodo-L-tyrosine + H2O2 -> dehydroalanine + 2 H2O + triiodothyronine | cytosol | 1.11.1.8 | TPO | - Closed in the default model.
MAR07930 | NAD+ + pregnenolone -> H+ + NADH + progesterone | cytosol | 5.3.3.1 | HSD3B1 or HSD3B2 | - Closed in the default model.
MAR07934 | 11-deoxycorticosterone + H+ + NADPH + 2 O2 -> aldosterone + 2 H2O + NADP+ | mitochondria | 1.14.15.5 | CYP11B2 | -
MAR07936 | 17alpha-hydroxypregnenolone + H+ + NADPH + 0.5 O2 -> acetaldehyde + dehydroepiandrosterone + H2O + NADP+ | endoplasmic reticulum | 1.14.99.9 | CYP17A1 | - Closed in the default model.
MAR07954 | dehydroepiandrosterone + NAD+ -> 4-androstene-3,17-dione + H+ + NADH | endoplasmic reticulum | 5.3.3.1 | HSD3B1 or HSD3B2 | - Closed in the default model.
MAR07940 | 4-androstene-3,17-dione + NADPH + 2 O2 -> estrone + formate + 2 H2O + NADP+ | endoplasmic reticulum | - | CYP3A43 or CYP2D6 or CYP3A5 or CYP2C18 or CYP2E1 or CYP2J2 or CYP19A1 or CYP1B1 or CYP2C9 or CYP2C8 or CYP1A1 or CYP1A2 or CYP4B1 or CYP2U1 or CYP3A4 or CYP3A7 or CYP2S1 or CYP4F11 or CYP4Z1 or CYP4F12 or CYP4X1 or CYP4F8 or CYP2B6 or CYP2F1 or CYP2A13 or CYP2A7 or CYP2A6 or CYP3A7-CYP3A51P | - Closed in the default model.
MAR07962 | estrone + UDP-glucuronate -> estrone-glucuronide + UDP | endoplasmic reticulum | 2.4.1.17 | UGT1A1 or UGT1A8 or UGT1A10 | - Closed in the default model.
MAR07968 | estrone + H+ + NADH -> estradiol-17beta + NAD+ | endoplasmic reticulum | 1.1.1.62, 1.1.1.64 | HSD17B6 or HSD17B2 or HSD17B1 or HSD17B7 or HSD17B12 or HSD17B11 or HSD17B8 | - Closed in the default model.
MAR07648 | estradiol-17beta + UDP-glucuronate -> estradiol-17beta 3-glucuronide + UDP | endoplasmic reticulum | 2.4.1.17 | UGT2B10 or UGT2A3 or UGT2B28 or UGT3A1 or UGT2B4 or UGT1A6 or UGT3A2 or UGT2B7 or UGT2A1 or UGT2B15 or UGT2B17 or UGT2B11 or UGT1A5 or UGT1A9 or UGT1A1 or UGT1A8 or UGT1A10 or UGT1A3 or UGT1A7 or UGT1A4 | -
ESTRr | estradiol-17beta + H+ + NADPH + O2 -> estriol + H2O + NADP+ | endoplasmic reticulum | - | - | -
MAR07984 | estriol + UDP-glucuronate -> 16-glucuronide-estriol + UDP | endoplasmic reticulum | 2.4.1.17 | UGT2B28 or UGT2B4 or UGT1A1 or UGT1A8 or UGT1A10 | - Closed in the default model.
MAR02041 | estrone [endoplasmic reticulum] + H+ [cytosol] + NADPH [endoplasmic reticulum] -> estradiol-17beta [endoplasmic reticulum] + NADP+ [endoplasmic reticulum] | several | 1.1.1.62, 1.1.1.64 | HSD17B6 or HSD17B2 or HSD17B1 or HSD17B7 or HSD17B12 or HSD17B11 or HSD17B8 | 19027824 Closed in the default model.
Testicular 17-Beta-Hydroxysteroid Dehydrogenase | estrone + H+ + NADPH -> estradiol-17beta + NADP+ | endoplasmic reticulum | 1.1.1.62 | HSD17B7 | 12732193 Closed in the default model.
MAR07955 | 4-androstene-3,17-dione + H+ + NADH -> NAD+ + testosterone | endoplasmic reticulum | 1.1.1.239 | HSD17B6 or HSD17B2 or HSD17B8 | - Closed in the default model.
MAR07941 | NADPH + 2 O2 + testosterone -> estradiol-17beta + formate + 2 H2O + NADP+ | endoplasmic reticulum | - | CYP3A43 or CYP2D6 or CYP3A5 or CYP2C18 or CYP2E1 or CYP2J2 or CYP19A1 or CYP1B1 or CYP2C9 or CYP2C8 or CYP1A1 or CYP1A2 or CYP4B1 or CYP2U1 or CYP3A4 or CYP3A7 or CYP2S1 or CYP4F11 or CYP4Z1 or CYP4F12 or CYP4X1 or CYP4F8 or CYP2B6 or CYP2F1 or CYP2A13 or CYP2A7 or CYP2A6 or CYP3A7-CYP3A51P | - Closed in the default model.
MAR07957 | H+ + NADPH + O2 + testosterone -> 19-hydroxytestosterone + H2O + NADP+ | endoplasmic reticulum | 1.14.14.1 | CYP3A43 or CYP2D6 or CYP3A5 or CYP2C18 or CYP2E1 or CYP2J2 or CYP19A1 or CYP1B1 or CYP2C9 or CYP2C8 or CYP1A1 or CYP1A2 or CYP4B1 or CYP2U1 or CYP3A4 or CYP3A7 or CYP2C19 or CYP2S1 or CYP4F11 or CYP4Z1 or CYP4F12 or CYP4X1 or CYP4F8 or CYP2B6 or CYP2F1 or CYP2A13 or CYP2A7 or CYP2A6 or CYP3A7-CYP3A51P | - Closed in the default model.
MAR07958 | H+ + NADPH + O2 + testosterone -> 6beta-hydroxytestosterone + H2O + NADP+ | endoplasmic reticulum | 1.14.14.1 | CYP3A7 or CYP3A7-CYP3A51P | - Closed in the default model.
MAR07959 | testosterone + UDP-glucuronate -> testosterone glucuronide + UDP | endoplasmic reticulum | 2.4.1.17 | UGT2B28 or UGT2B7 or UGT2B17 or UGT1A1 or UGT1A8 or UGT1A10 | - Closed in the default model.
MAR07939 | 17alpha-hydroxypregnenolone + NAD+ -> 17alpha-hydroxyprogesterone + H+ + NADH | endoplasmic reticulum | 5.3.3.1 | HSD3B1 or HSD3B2 | - Closed in the default model.
MAR07928 | 17alpha-hydroxyprogesterone + H+ + NADPH + O2 -> 11-deoxycortisol + H2O + NADP+ | endoplasmic reticulum | 1.14.99.10 | CYP21A2 | -
MAR07938 | 17alpha-hydroxyprogesterone + H+ + NADPH + 0.5 O2 -> 4-androstene-3,17-dione + acetaldehyde + H2O + NADP+ | endoplasmic reticulum | 1.14.99.9 | CYP17A1 | - Closed in the default model.
MAR07942 | cortisone + H+ + NADPH -> cortisol + NADP+ | endoplasmic reticulum | 1.1.1.146 | HSD11B1 | - Closed in the default model.
RE2768R | cortisol + H+ + NADPH -> 11beta-hydroxyandrost-4-ene-3,17-dione + acetaldehyde + H2O + NADP+ | endoplasmic reticulum | 2.3.1.65 | CYP17A1 | 10049998 Closed in the default model.
MAR07943 | cortisone + H+ + NADH -> cortisol + NAD+ | endoplasmic reticulum | 1.1.1.- | HSD11B2 | - Closed in the default model.
MAR07945 | estrone 3-sulfate + H2O -> estrone + H+ + sulfate | endoplasmic reticulum | 3.1.6.2 | STS | - Closed in the default model.
MAR07948 | H2O + pregnenolone sulfate -> H+ + pregnenolone + sulfate | endoplasmic reticulum | 3.1.6.2 | STS | - Closed in the default model.
MAR07931 | NAD+ + pregnenolone -> H+ + NADH + progesterone | endoplasmic reticulum | 5.3.3.1 | HSD3B1 or HSD3B2 | - Closed in the default model.
MAR07932 | H+ + NADPH + O2 + progesterone -> 11-deoxycorticosterone + H2O + NADP+ | endoplasmic reticulum | 1.14.99.10 | CYP21A2 | - Closed in the default model.
MAR07937 | H+ + NADPH + O2 + progesterone -> 17alpha-hydroxyprogesterone + H2O + NADP+ | endoplasmic reticulum | 1.14.99.9 | CYP17A1 | - Closed in the default model.
MAR07950 | cholesterol-sulfate + H2O -> cholesterol + H+ + sulfate | endoplasmic reticulum | 3.1.6.2 | STS | - Closed in the default model.
MAR07952 | dehydroepiandrosterone sulfate + H2O -> dehydroepiandrosterone + H+ + sulfate | endoplasmic reticulum | 3.1.6.2 | STS | - Closed in the default model.
MAR07965 | androsterone + UDP-glucuronate -> androsterone-glucuronide + UDP | endoplasmic reticulum | 2.4.1.17 | UGT2B28 or UGT2B7 or UGT2B17 or UGT1A1 or UGT1A8 or UGT1A10 | -
MAR07970 | androsterone + H+ + NADPH + 1.5 O2 -> 16alpha-hydroxydehydroepiandrosterone + 2 H2O + NADP+ | endoplasmic reticulum | 1.1.1.270 | HSD17B7 | -
MAR07971 | 16alpha-hydroxydehydroepiandrosterone + H+ + NADH -> 5alpha-androstane-3,17-dione + H2O + NAD+ | endoplasmic reticulum | 5.3.3.1 | HSD3B1 or HSD3B2 | -
MAR07972 | 16alpha-hydroxydehydroepiandrosterone + H+ + NADPH -> 5alpha-androstane-3,17-dione + H2O + NADP+ | endoplasmic reticulum | 5.3.3.1 | HSD3B1 or HSD3B2 | - Closed in the default model.
MAR07973 | 17alpha-hydroxypregnenolone + NAD+ -> 17alpha-hydroxyprogesterone + H+ + NADH | cytosol | 5.3.3.1 | HSD3B1 or HSD3B2 | - Closed in the default model.
MAR01989 | 17alpha-hydroxyprogesterone + H+ + NADPH + O2 -> 21-deoxycortisol + H2O + NADP+ | cytosol | 1.14.15.4 | CYP11B1 or CYP11B2 | - Closed in the default model.
MAR07974 | 5-alpha-dihydrotestosterone + PAPS -> 5alpha-dihydrotestosterone-sulfate + H+ + PAP | cytosol | 2.8.2.14 | SULT2A1 | - Closed in the default model.
MAR07978 | PAPS + testosterone -> H+ + PAP + testosterone sulfate | cytosol | 2.8.2.14 | SULT2A1 | - Closed in the default model.
MAR07980 | etiocholanolone + UDP-glucuronate -> etiocholan-3alpha-ol-17-one 3-glucuronide + UDP | endoplasmic reticulum | 2.4.1.17 | UGT1A1 or UGT1A8 or UGT1A10 | -
MAR07987 | 5-alpha-dihydrotestosterone + UDP-glucuronate -> 5alpha-dihydrotestosterone-glucuronide + UDP | endoplasmic reticulum | 2.4.1.17 | UGT2B28 or UGT2B4 or UGT1A1 or UGT1A8 or UGT1A10 | - Closed in the default model.
UDP-Glucuronosyltransferase 1-10 Precursor, Microsomal | bilirubin + UDP-glucuronate <-> bilirubin-monoglucuronoside + UDP | endoplasmic reticulum | 2.4.1.17 | UGT1A8 | 7945246
Hydroxylation of Androst-4-Ene-3, 17-Dione | 4-androstene-3,17-dione + H+ + NADPH + O2 -> H2O + NADP+ + 19-Hydroxyandrost-4-Ene-3,17-Dione | cytosol | 1.14.14.1 | CYP2D6 | 21962087 Closed in the default model.
ESTR2r | 16alpha-hydroxyestrone + H+ + NADH -> estriol + NAD+ | endoplasmic reticulum | 6.2.1.2 | - | - Closed in the default model.

Genes: ACAA1, EHHADH, HSD17B4, HSD17B10, HADHA, HADH, STS, STARD7, STARD8, STARD13, STAR, STARD9, STARD4, STARD5, STARD6, STARD10, COQ6, CYP2E1, CYP4V2, CYP11A1, CYP21A2, HSD3B1, HSD3B2, CYP11B1, CYP11B2, CYP17A1, SRD5A3, SRD5A1, SRD5A2, AKR1C2, AKR1C1, AKR1C3, AKR1C4, UGT2B10, UGT2A3, UGT2B28, UGT3A1, UGT2B4, UGT1A6, UGT3A2, UGT2B7, UGT2A1, UGT2B15, UGT2B17, UGT2B11, UGT1A5, UGT1A9, UGT1A1, UGT1A8, UGT1A10, UGT1A3, UGT1A7, UGT1A4, TPO, CYP3A43, CYP2D6, CYP3A5, CYP2C18, CYP2J2, CYP19A1, CYP1B1, CYP2C9, CYP2C8, CYP1A1, CYP1A2, CYP4B1, CYP2U1, CYP3A4, CYP3A7, CYP2S1, CYP4F11, CYP4Z1, CYP4F12, CYP4X1, CYP4F8, CYP2B6, CYP2F1, CYP2A13, CYP2A7, CYP2A6, CYP3A7-CYP3A51P, HSD11B1, HSD11B2, HSD17B6, HSD17B2, HSD17B8, CYP2C19, HSD17B1, HSD17B7, HSD17B12, HSD17B11, SULT2A1

Subsystem: Steroid metabolism